# Chlorocyclohexane and chlorobenzene degradation - Rhizobium etli CFN 42
KEGG pathway ret00361
Organism: Rhizobium etli CFN 42 (Prokaryotes > Bacteria > Alphaproteobacteria > Rhizobium)
The steps and any description are KEGG's general ones. This genome's genes are matched to them by orthology.
Class: Metabolism > Xenobiotics biodegradation and metabolism

Reactions
* 2,5-Dichloro-carboxymethylenebut-2-en-4-olide => 2,5-Dichloro-4-oxohex-2-enedioate. 2,5-Dichloro-carboxymethylenebut-2-en-4-olide + H2O <=> 2,5-Dichloro-4-oxohex-2-enedioate (R06835, EC 3.1.1.45). Catalysed by carboxymethylenebutenolidase: RHE_PE00366.
* Chloroacetic acid => Glycolate. Chloroacetic acid + H2O <=> Glycolate + Hydrochloric acid (R05287, EC 3.8.1.2, 3.8.1.3). Catalysed by 2-haloacid dehalogenase: RHE_PF00342, RHE_CH00996; haloacetate dehalogenase: RHE_PF00268.
* cis-2-Chloro-4-carboxymethylenebut-2-en-1,4-olide => 2-Chloromaleylacetate. cis-2-Chloro-4-carboxymethylenebut-2-en-1,4-olide + H2O <=> 2-Chloromaleylacetate (R05511, EC 3.1.1.45). Catalysed by carboxymethylenebutenolidase: RHE_PE00366.
* trans-4-Carboxymethylenebut-2-en-4-olide => 2-Maleylacetate. trans-4-Carboxymethylenebut-2-en-4-olide + H2O <=> 2-Maleylacetate (R06838, EC 3.1.1.45). Catalysed by carboxymethylenebutenolidase: RHE_PE00366.
* 4-Chlorocatechol => 3-Chloro-cis,cis-muconate. 4-Chlorocatechol + Oxygen <=> 3-Chloro-cis,cis-muconate (R04258, EC 1.13.11.1). Catalysed by catechol 1,2-dioxygenase: RHE_CH02298.
* cis-4-Carboxymethylenebut-2-en-4-olide => 2-Maleylacetate. cis-4-Carboxymethylenebut-2-en-4-olide + H2O <=> 2-Maleylacetate (R03893, EC 3.1.1.45). Catalysed by carboxymethylenebutenolidase: RHE_PE00366.
* Protoanemonin => cis-Acetylacrylate. Protoanemonin + H2O <=> cis-Acetylacrylate (R05510, EC 3.1.1.45). Catalysed by carboxymethylenebutenolidase: RHE_PE00366.
* 4-Chlorocatechol => 5-Chloro-2-hydroxymuconic semialdehyde. 4-Chlorocatechol + Oxygen <=> 5-Chloro-2-hydroxymuconic semialdehyde (R05406, EC 1.13.11.2). Catalysed by catechol 2,3-dioxygenase: RHE_CH01232.
* Tetrachlorocatechol => Tetrachloro-cis,cis-muconate. Tetrachlorocatechol + Oxygen <=> Tetrachloro-cis,cis-muconate (R09134, EC 1.13.11.1). Catalysed by catechol 1,2-dioxygenase: RHE_CH02298.
* 2,3,5-Trichlorodienelactone => 2,3,5-Trichloromaleylacetate. 2,3,5-Trichlorodienelactone + H2O <=> 2,3,5-Trichloromaleylacetate (R09136, EC 3.1.1.45). Catalysed by carboxymethylenebutenolidase: RHE_PE00366.
